Reactions with no subsystem in Glaciecola psychrophila 170
Subsystem of Path2Models BMID000000142663, a genome-scale metabolic model of Glaciecola psychrophila 170. It holds 23 reactions and 40 genes.

1. succinate:acceptor oxidoreductase (MNXR56677_i), EC 1.3.99.1
   AH2 + fumarate(2-) ⇌ succinate(2-) + an oxidized electron acceptor  (intracellular)
   Genes: C427_2223 or C427_2224 or C427_2225 or C427_2226

2. O3-acetyl-L-serine:thiosulfate 2-amino-2-carboxyethyltransferase (reducing, L-cysteine-forming) (MNXR15807_i), EC 2.5.1.47, 2.5.1.49, 4.2.99.8
   H(+) + thioredoxin + trioxidosulfanidosulfate(1-) + O-acetyl-L-serine zwitterion ⇌ thioredoxin disulfide + acetate + L-cysteine zwitterion + HSO(3)(-)  (intracellular)
   Genes: C427_2972 or C427_2457 or C427_2713

3. citrate oxaloacetate-lyase (forming acetate from the pro-S carboxymethyl group of citrate) (MNXR1171_i), EC 4.1.3.6
   citrate ⇌ acetate + oxaloacetate  (intracellular)
   Genes: C427_2222

4. R05062 (MNXR15891_i), EC 1.1.2.8, 1.1.99.8
   prop-2-ynal + pyrroloquinoline quinol(3-) ⇌ prop-2-yn-1-ol + pyrroloquinoline quinone  (intracellular)
   Genes: C427_3776

5. methanol:hydrogen-peroxide oxidoreductase (MNXR4427_i), EC 1.11.1.21, 1.11.1.6, 1.11.1.7
   2 H2O + formaldehyde ⇌ methanol + hydrogen peroxide  (intracellular)
   Genes: C427_1211

6. R07462 (MNXR17316_i), EC 2.7.7.73
   C15814 ⇌ C15815  (intracellular)
   Genes: C427_5286

7. R07465 (MNXR17319_i)
   2-iminoacetate + C15815 + L-tyrosine zwitterion ⇌ 4-methyl-5-(2-phosphonatooxyethyl)thiazole(2-)  (intracellular)
   Genes: C427_5284

8. R07464 (MNXR17318_i)
   4-methyl-5-(2-phosphonatooxyethyl)thiazole(2-) ⇌ C15815 + 1-deoxy-D-xylulose 5-phosphate(2-) + L-tyrosine zwitterion  (intracellular)
   Genes: C427_5284 or C427_5283

9. Cystathionine L-homocysteine-lyase (deaminating) (MNXR14767_i), EC 4.4.1.8
   H2O + cystathionine ⇌ homocysteine zwitterion + NH4(+) + pyruvate  (intracellular)
   Genes: C427_4835

10. 2-Acetolactate pyruvate-lyase (carboxylating) (MNXR56370_i), EC 2.2.1.6
   pyruvate + 2-Hydroxyethyl-ThPP ⇌ H(+) + 2-acetyllactate + Thiamine diphosphate  (intracellular)
   Genes: C427_4474 or C427_4475 or C427_4947

11. pyruvate:NAD+ 2-oxidoreductase (CoA-acetylating) (MNXR4132_i), EC 1.2.1.-, 1.2.1.51, 1.2.4.1, 1.8.1.4, 2.3.1.12
   CoA + pyruvate + NAD(+) ⇌ NADH(2-) + CO(2) + acetyl-CoA(4-)  (intracellular)
   Genes: C427_1450 or C427_1451 or C427_1452

12. Acetyl-CoA:carbon-dioxide ligase (ADP-forming) (MNXR48676_i), EC 6.4.1.2
   acetyl-CoA(4-) + Carboxybiotin-carboxyl-carrier protein ⇌ malonyl-CoA(5-) + Holo-[carboxylase]  (intracellular)
   Genes: C427_0152 or C427_0153 or C427_3335 or C427_4087

13. biotin-carboxyl-carrier-protein:carbon-dioxide ligase (ADP-forming) (MNXR48675_i), EC 6.3.4.14
   ATP + bicarbonate + Holo-[carboxylase] ⇌ Carboxybiotin-carboxyl-carrier protein + ADP + phosphate  (intracellular)
   Genes: C427_0153 or C427_0152 or C427_3335 or C427_4087

14. 3-methyl-2-oxobutanoate:[dihydrolipoyllysine-residue (2-methylpropanoyl)transferase] lipoyllysine 2-oxidoreductase (decarboxylating, acceptor-2-methylpropanoylating) (MNXR48459_i), EC 1.2.4.4
   H(+) + 3-methyl-2-oxobutanoate + Enzyme N6-(lipoyl)lysine ⇌ CO(2) + [Dihydrolipoyllysine-residue (2-methylpropanoyl)transferase] S-(2-methylpropanoyl)dihydrolipoyllysine  (intracellular)
   Genes: C427_1074 or C427_2946 or C427_2947

15. (S)-3-Methyl-2-oxopentanoate:[dihydrolipoyllysine-residue (2-methylpropanoyl)transferase] lipoyllysine 2-oxidoreductase (decarboxylating, acceptor-2-methylpropanoylating) (MNXR48658_i), EC 1.2.4.4
   H(+) + (S)-3-methyl-2-oxovalerate + Enzyme N6-(lipoyl)lysine ⇌ CO(2) + [Dihydrolipoyllysine-residue (2-methylpropanoyl)transferase] S-(2-methylbutanoyl)dihydrolipoyllysine  (intracellular)
   Genes: C427_1074 or C427_2946 or C427_2947

16. 4-methyl-2-oxopentanoate:[dihydrolipoyllysine-residue (2-methylpropanoyl)transferase] lipoyllysine 2-oxidoreductase (decarboxylating, acceptor-2-methylpropanoylating) (MNXR48460_i), EC 1.2.4.4
   H(+) + 4-methyl-2-oxopentanoate + Enzyme N6-(lipoyl)lysine ⇌ CO(2) + [Dihydrolipoyllysine-residue (2-methylpropanoyl)transferase] S-(3-methylbutanoyl)dihydrolipoyllysine  (intracellular)
   Genes: C427_1074 or C427_2946 or C427_2947

17. 2-Oxoglutarate dehydrogenase complex (MNXR595_i), EC 1.2.1.52, 1.2.4.2, 1.8.1.4, 2.3.1.61
   CoA + 2-oxoglutarate + NAD(+) ⇌ NADH(2-) + CO(2) + succinyl-CoA(5-)  (intracellular)
   Genes: C427_1450 or C427_2227 or C427_2228

18. 2-oxoglutarate:[dihydrolipoyllysine-residue succinyltransferase]-lipoyllysine 2-oxidoreductase (decarboxylating, acceptor-succinylating) (MNXR48458_i), EC 1.2.4.2
   2 H(+) + 2-oxoglutarate + Enzyme N6-(lipoyl)lysine ⇌ CO(2) + [Dihydrolipoyllysine-residue succinyltransferase] S-succinyldihydrolipoyllysine  (intracellular)
   Genes: C427_1450 or C427_2227 or C427_2228

19. R09094 (MNXR55423_i)
   H(+) + formate ⇌ CO(2) + H2  (intracellular)
   Genes: C427_0264 or C427_0266 or C427_0267 or C427_0268

20. RXN-13158.c (MNXR5662_i), EC 1.1.1.85
   NAD(+) + (2R,3S)-3-isopropylmalate(2-) ⇌ NADH(2-) + CO(2) + 4-methyl-2-oxopentanoate  (intracellular)
   Genes: C427_1594

21. citrate hydroxymutase (MNXR30608_i), EC 4.2.1.3
   isocitrate(3-) ⇌ citrate  (intracellular)
   Genes: C427_1272 or C427_1273 or C427_2300 or C427_2936

22. 3-isopropylmalate dehydratase (MNXR6217_i), EC 4.2.1.33
   (2S)-2-isopropylmalate(2-) ⇌ (2R,3S)-3-isopropylmalate(2-)  (intracellular)
   Genes: C427_1593 or C427_1592

23. BIOMASS_REACTION
   glycine + L-tyrosine zwitterion + L-aspartate(1-) + L-lysinium(1+) + L-threonine zwitterion + L-isoleucine zwitterion + L-leucine zwitterion + L-valine zwitterion + L-argininium(1+) + L-asparagine zwitterion + glutamate(1-) + L-glutamine zwitterion + L-proline + L-histidine zwitterion + L-alanine zwitterion + L-serine + L-cysteine zwitterion + L-methionine zwitterion + L-phenylalanine + L-tryptophan zwitterion + AMP + GMP(3-) + CMP + UMP(2-) + dAMP + dGMP(2-) + dCMP(2-) + dTMP + glycogen + ATP → ADP + phosphate + biomass  (biomass)

Genes: C427_2223, C427_2224, C427_2225, C427_2226, C427_0153, C427_0152, C427_3335, C427_4087, C427_2972, C427_2457, C427_2713, C427_3776, C427_4474, C427_4475, C427_4947, C427_1211, C427_5284, C427_5283, C427_5286, C427_4835, C427_1074, C427_2946, C427_2947, C427_1272, C427_1273, C427_2300, C427_2936, C427_1450, C427_1451, C427_1452, C427_2227, C427_2228, C427_2222, C427_0264, C427_0266, C427_0267, C427_0268, C427_1594, C427_1593, C427_1592